Mergem of draft translated to metanetx (mergem v1.1.0) (natJimenez/eukaryo_methods): glucose and glucose-1-phosphate degradation
Organism: an organism or community that the file does not name
3 reactions and 14 genes.
The model file names no subsystems; reactions are grouped by the subsystem or pathway that their identifiers have in BiGG, VMH, KEGG or MetaCyc, so a group may be only a fragment of its pathway.

1. glucokinase (MNXR100612)
   D-glucopyranose + ATP -> D-glucopyranose 6-phosphate + ADP + H+  (cytosol)
   Genes: gp_EGV__NINE____THREE____SEVEN____EIGHT____FOUR______FOUR____SIX______ONE__ or gp_EGV__NINE____FIVE____EIGHT____SIX____TWO______FOUR____SIX______ONE__ or gp_EGW__ZERO____EIGHT____SIX____TWO____SIX______FOUR____SIX______ONE__ or gp_EGV__NINE____THREE____SEVEN____EIGHT____THREE______FOUR____SIX______ONE__ or gp_EGV__NINE____SIX____THREE____FOUR____ZERO______FOUR____SIX______ONE__ or gp_EGW__ZERO____TWO____FOUR____TWO____ZERO______FOUR____SIX______ONE__ or gp_EGV__NINE____SIX____FOUR____EIGHT____NINE______FOUR____SIX______ONE__

2. phosphoglucomutase (MNXR102548~)
   α-D-glucopyranose 1-phosphate <-> D-glucopyranose 6-phosphate  (cytosol)
   Genes: gp_EGW__ZERO____FIVE____THREE____SIX____NINE______FOUR____SIX______ONE__ or gp_EGV__NINE____FOUR____FIVE____ONE____SIX______FOUR____SIX______ONE__ or gp_EGW__ZERO____NINE____SIX____SIX____TWO______FOUR____SIX______ONE__ or gp_EGW__ZERO____ONE____ZERO____TWO____ONE______FOUR____SIX______ONE__ or gp_EGW__ZERO____SEVEN____FOUR____ZERO____NINE______FOUR____SIX______ONE__

3. gluconolactonase (MNXR147357)
   D-glucono-1,5-lactone + H2O -> H+ + D-gluconate  (cytosol)
   Genes: gp_EGV__NINE____FIVE____SIX____ONE____SEVEN______FOUR____SIX______ONE__ or gp_EGW__ZERO____FOUR____NINE____EIGHT____FIVE______FOUR____SIX______ONE__